Reactions with no subsystem in Gardnerella vaginalis
Subsystem of 2702.497 (emmamglass/bacterialvaginosis_interactions), a genome-scale metabolic model of Gardnerella vaginalis. It holds 102 reactions and 31 genes.
Identifiers like gba:J421_2715 are KEGG genes, often of other species, which seem to stand in for this genome's matching genes.

- 2 GTP <-> 2 PPi + cdiGMP + 2 H+ in the cytosol. Pled (EC 2.7.7.65), encoded by gba:J421_2715 or arp:NIES39_J01280 or pcay:FRD00_28285 or cpaf:C6V80_04745 or mbu:Mbur_1899 or bmx:BMS_2753.
- UDP-L-arabinofuranose <-> UDP-L-arabinose in the cytosol. Os03g0599800 protein (EC 5.4.99.30), encoded by gva:HMPREF0424_1179 or lacy:A4V08_23345.
- Monocarboxylic acid amide + H2O <-> Carboxylic acid + NH3 in the cytosol. Monocarboxylic acid amide amidohydrolase (EC 3.5.1.4), encoded by lagg:B0E33_10030.
- 2-Hydroxyethyl-ThPP + Pyruvate <-> (2S)-2-hydroxy-2-methyl-3-oxobutanoate + TPP in the cytosol. (S)-2-Acetolactate pyruvate-lyase (carboxylating) (EC 2.2.1.6), encoded by gva:HMPREF0424_1043.
- 2-Oxobutyrate + 2-Hydroxyethyl-ThPP <-> 2-Aceto-2-hydroxybutanoate + TPP in the cytosol. (S)-2-Aceto-2-hydroxybutanoate pyruvate-lyase (carboxylating) (EC 2.2.1.6), encoded by gva:HMPREF0424_1043.
- Pyruvate + 2-Hydroxyethyl-ThPP <-> TPP + ALCTT in the cytosol. 2-Acetolactate pyruvate-lyase (carboxylating) (EC 2.2.1.6), encoded by gva:HMPREF0424_1043.
- Starch <-> Dextrin in the cytosol. Alpha-Amylase, Amy3, Putative / 1,4-Alpha-D-Glucan Glucanohydrolase, Putative (EC 3.2.1.1), encoded by gva:HMPREF0424_1294 or gva:HMPREF0424_0609.
- Base Q + tRNA guanine <-> tRNA queuine + Guanine in the cytosol. tRNA-guanine:queuine tRNA-ribosyltransferase (EC 2.4.2.29), encoded by gva:HMPREF0424_1343.
- ATP + H2CO3 + Holo-[carboxylase] <-> Carboxybiotin-carboxyl-carrier protein + ADP + Phosphate + H+ in the cytosol. biotin carboxylase (EC 6.3.4.14), encoded by gva:HMPREF0424_1199.
- N-Acetylmuramoyl-Ala + H2O <-> N-Acetyl-D-muramoate + L-Alanine in the cytosol. N-Acetylmuramoyl-Ala amidohydrolase (EC 3.5.1.28), encoded by cth:Cthe_0605 or lagl:BEN83_03485.
- 0.05 L-Histidine + 0.05 L-Tryptophan + 0.5 L-Alanine + 0.25 L-Arginine + 0.5 L-Asparagine + 0.5 L-Aspartate + 0.05 L-Cysteine + 0.25 L-Glutamine + 0.5 L-Glutamate + 0.5 Glycine + 0.5 L-Isoleucine + 0.5 L-Leucine + 0.5 L-Lysine + 0.25 L-Methionine + 0.5 L-Phenylalanine + 0.25 L-Proline + 0.5 L-Serine + 0.5 L-Threonine + 0.25 L-Tyrosine + 0.5 L-Valine + H2O + 20 ATP -> Protein biosynthesis + 20 ADP + 20 Phosphate in the cytosol. Protein biosynthesis, no gene assigned.
- 0.4 Protein biosynthesis + 0.15 RNA transcription + 0.05 DNA replication + 0.05 Lipid + 0.2 Cell Wall polymer + 0.2 Cofactor Pool + 20 H2O + 20 ATP -> Biomass + 20 ADP + 20 Phosphate in the cytosol. Biomass Reaction, no gene assigned.
- L-met-L-ala + H2O <-> L-Alanine + L-Methionine in the cytosol. aminopeptidase (met-ala), no gene assigned.
- L-ala-L-thr + H2O <-> L-Alanine + L-Threonine in the cytosol. aminopeptidase (ala-thr), no gene assigned.
- L-ala-L-leu + H2O <-> L-Alanine + L-Leucine in the cytosol. aminopeptidase (ala-leu), no gene assigned.
- L-ala-L-his + H2O <-> L-Alanine + L-Histidine in the cytosol. aminopeptidase (ala-his), no gene assigned.
- L-ala-L-gln + H2O <-> L-Alanine + L-Glutamine in the cytosol. aminopeptidase (ala-gln), no gene assigned.
- H2O + NAD + L-Threonine <-> NADH + Acetate + Glycine + 2 H+ in the cytosol. Threonine dehydrogenase, no gene assigned.
- H2S2O3 + O-Acetyl-L-serine + trdrd <-> Acetate + Sulfite + L-Cysteine + H+ + trdox in the cytosol. O3-Acetyl-L-serine acetate-lyase (adding hydrogen sulfide) (EC 2.5.1.47, 2.5.1.49), encoded by gvg:HMPREF0421_21031 or pfla:Pflav_073950 or gva:HMPREF0424_0640.
- 3 H2O + NADP + H2S <-> NADPH + 5 H+ + Sulfite in the cytosol. Hydrogen Sulfide Nadp Oxidoreductase, no gene assigned.
- APS + trdrd <-> AMP + H+ + Sulfite + trdox in the cytosol. Amp,Sulfite:Thioredoxin-Disulfide Oxidoreductase(Adenosine-5'-Phosphosulfate-Forming) (EC 1.8.4.10), no gene assigned.
- H2O + NH3 + Acetylphosphate + trdox <-> Phosphate + Glycine + H+ + trdrd in the cytosol. Acetyl-Phosphate Ammonia:Thioredoxin Disulfide Oxidoreductase(Glycine-Forming) (EC 1.21.4.2), no gene assigned.
- Acetyl-CoA + Glycine + H2 -> CoA + L-Threonine in the cytosol. Threonine dehydrogenase, no gene assigned.
- Dethiobiotin + L-Cysteine -> L-Alanine + 2 H+ + BIOT in the cytosol. biotin synthase (ala-L producing), no gene assigned.
- 0.005 Mn2+ + 0.005 Na+ + 0.005 K+ + 0.005 BIOT + 0.005 PAN + 0.005 Pyridoxol + 0.005 Folate + 0.005 Nicotinamide + 0.005 ABEE + 0.005 Riboflavin + 0.005 Thiamin + 0.005 Co2+ + 0.005 Mg + 0.005 Ca2+ + 0.005 Fe2+ + 0.005 Cl- + 0.005 Acetyl-CoA + 0.0005 CoA + 0.0005 FAD + 0.005 NAD + 0.005 NADH + 0.005 NADP + 0.005 NADPH + 0.005 ATP + 0.005 ADP + 0.5 Phosphate + 0.005 PPi + 0.005 GTP + 0.005 GDP -> Cofactor Pool in the cytosol. Cofactor Pool, no gene assigned.
- Adenylylselenate + ATP <-> 3'-Phosphoadenylylselenate + ADP + H+ in the cytosol. ATP:adenylylsulfate 3'-phosphotransferase (EC 2.7.1.25), encoded by pcay:FRD00_13355 or rpe:RPE_1761.
- NADPH + 3'-Phosphoadenylylselenate <-> NADP + Adenosine 3-5-bisphosphate + H+ + Selenite in the cytosol. rxn11637, no gene assigned.
- H2O + Adenosine 3-5-bisphosphate -> Phosphate + AMP in the cytosol. 3'(2'),5'-BISPHOSPHATE-NUCLEOTIDASE-RXN (EC 3.1.3.7), encoded by kst:KSMBR1_2007 or dal:Dalk_2742 or gva:HMPREF0424_0442.
- 3 H2O + Selenide + 6 Oxidizedferredoxin <-> 7 H+ + Selenite + 6 Reducedferredoxin in the cytosol. Hydrogen-sulfide:ferredoxin oxidoreductase (EC 1.8.7.1), no gene assigned.
- 3 H2O + 3 NADPH + Selenide <-> 3 NADP + 10 H+ + Selenite in the cytosol. Hydrogen selenide:NADP+ oxidoreductase (EC 1.8.1.2), no gene assigned.
- Se-Adenosylselenohomocysteine + H2O <-> Selenohomocysteine + Adenosine in the cytosol. Se-Adenosylselenohomocysteine hydrolase (EC 3.3.1.1), encoded by gvg:HMPREF0421_20382.
- 14 Farnesylfarnesylgeraniol + 37 1-4-Dihydroxy-2-naphthoate <-> 47 2dmmq7 + 27 CO2 + 14 PPi + 135 H+ in the cytosol. R05617_c, encoded by gva:HMPREF0424_0615.
- ATP + N-Acetyl-beta-D-glucosamine <-> 2-acetamido-2-deoxy-1-O-phosphonato-alpha-D-glucopyranose + ADP + H+ in the cytosol. ATP:N-acetyl-D-glucosamine 1-phosphotransferase (EC 2.7.1.162), encoded by mro:MROS_1678.
- L-Tyrosine <-> Phenol + Dehydroalanine in the cytosol. rxn44864_c, no gene assigned.
- 2 CDPethanolamine + 3 CMP-KDO + kdo2-lipid a + 3 ADP-L-glycero-D-manno-heptose + 2 UDP-glucose + 4 H+ <-> lipopolysaccharide (Ecoli) + 3 ADP + 2 UDP + 3 CMP + 2 CDP in the cytosol. Lipopolysaccharide synthesis (Ecoli), no gene assigned.
- 0.05 generic peptidoglycan (mass) + 2 lipopolysaccharide (Ecoli) -> Cell Wall polymer in the cytosol. Gram negative cell wall biosynthesis, no gene assigned.
- L-alanine-D-glutamate-meso-2,6-diaminoheptanedioate-D-alanine + ATP + UDP-MurNAc <-> UDP-N-acetylmuramoyl-L-alanyl-D-gamma-glutamyl-meso-2,6-diaminopimelate-D-alanine + ADP + Phosphate + H+ in the cytosol. UDP-N-acetylmuramate:L-alanyl-gamma-D-glutamyl-meso-diaminopimelate-D-alanine ligase, no gene assigned.
- UDP-N-acetylmuramoyl-L-alanyl-D-gamma-glutamyl-meso-2,6-diaminopimelate-D-alanine + H2O <-> D-Alanine + UDP-N-acetylmuramoyl-L-alanyl-D-gamma-glutamyl-meso-2-6-diaminopimelate in the cytosol. UDP-N-acetylmuramoyl-L-alanyl-D-gamma-glutamyl-meso-2,6-diaminopimelate-D-alanine L,D-carboxypeptidase, no gene assigned.
- L-alanine-D-glutamate-meso-2,6-diaminoheptanedioate + ATP + UDP-MurNAc <-> ADP + Phosphate + H+ + UDP-N-acetylmuramoyl-L-alanyl-D-gamma-glutamyl-meso-2-6-diaminopimelate in the cytosol. UDP-N-acetylmuramate:L-alanyl-gamma-D-glutamyl-meso-diaminopimelate ligase, no gene assigned.
- ATP + Protein histidine <-> ADP + H+ + Protein N-pros-phosphohistidine in the cytosol. ATP:protein-L-histidine N(pi)-phosphotransferase (EC 2.7.13.1), no gene assigned.
- 1,2-Diacyl-sn-glycerol dihexadecanoyl + ATP <-> 1,2-dihexadecanoyl-sn-glycerol 3-phosphate + ADP in the cytosol. diacylglycerol kinase (n-C16:0) (EC 2.7.1.107), no gene assigned.
- CDP-1,2-dihexadecanoylglycerol + H2O <-> CMP + H+ + 1,2-dihexadecanoyl-sn-glycerol 3-phosphate in the cytosol. CDP-Diacylglycerol pyrophostatase (n-C16:0) (EC 3.6.1.26), no gene assigned.
- H2O + 1,2-dihexadecanoyl-sn-glycerol 3-phosphate <-> H+ + Palmitate + 2-hexadecanoyl-sn-glycerol 3-phosphate in the cytosol. Phospholipase A1 (phosphatidate, n-C16:0) (periplasm) (EC 3.1.1.32), no gene assigned.
- 2-hexadecanoyl-sn-glycerol 3-phosphate + H2O <-> 2 H+ + Glycerol-3-phosphate + Palmitate in the cytosol. Lysophospholipase L2 (2-acylglycerophosphotidate, n-C16:0) (EC 3.1.1.5), no gene assigned.
- Glycerol-3-phosphate + Myristoyl-ACP <-> ACP + 1-tetradecanoyl-sn-glycerol 3-phosphate in the cytosol. glycerol-3-phosphate acyltransferase (C14:0) (EC 2.3.1.15), no gene assigned.
- octanoate + ATP + ACP <-> PPi + AMP + H+ + Octanoyl-ACP in the cytosol. acyl-[acyl-carrier-protein] synthetase  (n-C8:0) (EC 6.2.1.20, 6.2.1.47), no gene assigned.
- 1-tetradecanoyl-sn-glycerol 3-phosphate + H+ + Myristoyl-ACP <-> 1,2-ditetradecanoyl-sn-glycerol 3-phosphate + ACP in the cytosol. 1-tetradecanoyl-sn-glycerol 3-phosphate O-acyltransferase (n-C14:0) (EC 2.3.1.51), no gene assigned.
- CDP-1,2-ditetradecanoylglycerol + H2O <-> CMP + H+ + 1,2-ditetradecanoyl-sn-glycerol 3-phosphate in the cytosol. CDP-Diacylglycerol pyrophostatase (n-C14:0) (EC 3.6.1.26), no gene assigned.
- 1,2-Diacyl-sn-glycerol ditetradecanoyl + ATP <-> ADP + 1,2-ditetradecanoyl-sn-glycerol 3-phosphate in the cytosol. diacylglycerol kinase (n-C14:0) (EC 2.7.1.107), no gene assigned.
- Glycerol-3-phosphate + CDP-1,2-ditetradecanoylglycerol <-> CMP + Phosphatidylglycerophosphate ditetradecanoyl in the cytosol. Phosphatidylglycerol synthase (n-C14:0) (EC 2.7.8.5), no gene assigned.
- 0.005 Phosphatidylglycerophosphate ditetradecanoyl + 0.005 Phosphatidylglycerophosphate dihexadecanoyl + 0.005 Diglucosyl-1,2 dimyristoylglycerol + 0.005 Monoglucosyl-1,2 dimyristoylglycerol + 0.005 Phosphatidylglycerol dioctadecanoyl + 0.005 Diglucosyl-1,2 dipalmitoylglycerol + 0.005 Monoglucosyl-1,2 dipalmitoylglycerol -> Lipid in the cytosol. Lipid composition, no gene assigned.
- Glycerol-3-phosphate + CDP-1,2-dihexadecanoylglycerol <-> CMP + Phosphatidylglycerophosphate dihexadecanoyl in the cytosol. Phosphatidylglycerol synthase (n-C16:0) (EC 2.7.8.5), no gene assigned.
- 2 NADPH + 3 H+ + Malonyl-CoA + Palmitate -> H2O + 2 NADP + CoA + CO2 + ocdca in the cytosol. fatty acid synthase (n-C18:0), no gene assigned.
- Phosphatidylglycerol dioctadecanoyl + H2O <-> ocdca + 2-Acyl-sn-glycero-3-phosphoglycerol octadecanoyl + H+ in the cytosol. Phospholipase A1 (phosphatidylglycerol, n-C18:0) (periplasm) (EC 3.1.1.32), no gene assigned.
- H2O + 2-Acyl-sn-glycero-3-phosphoglycerol octadecanoyl <-> H+ + ocdca + Glycerophosphoglycerol in the cytosol. Lysophospholipase L2 (2-acylglycerophosphoglycerol, n-C18:0) (EC 3.1.1.5), no gene assigned.
- Undecaprenyl-diphospho-N-acetylmuramoyl-(N-acetylglucosamine)-L-alanyl-gamma-D-glutamyl-L-lysyl-D-alanyl-D-alanine + Undecaprenyl-diphospho-N-acetylmuramoyl--N-acetylglucosamine-L-ala-D-glu-meso-2-6-diaminopimeloyl-D-ala-D-ala + 4 ATP + H2O -> generic peptidoglycan (mass) + Bactoprenyl diphosphate + 0.5 D-Alanine + 4 ADP + 4 Phosphate in the cytosol. Peptidoglycan synthesis, no gene assigned.
- (E,E,E,E,E,E,E,Z,Z) Decaprenyl diphosphate + Isopentenyldiphosphate <-> PPi + H+ + Bactoprenyl diphosphate in the cytosol. undecaprenyl-diphosphate synthase, no gene assigned.
- 0.05 Teichoic acid + 1.5 generic peptidoglycan (mass) -> Cell Wall polymer in the cytosol. Gram positive cell wall biosynthesis, no gene assigned.
- H2O + UDP-2,3-bis(3-hydroxytetradecanoyl)glucosamine <-> 2,3-Bis(3-hydroxytetradecanoyl)-beta-D-glucosaminyl 1-phosphate + H+ + UMP in the cytosol. UDP-sugar hydrolase, no gene assigned.
- 2,3-Bis(3-hydroxytetradecanoyl)-beta-D-glucosaminyl 1-phosphate + UDP-2,3-bis(3-hydroxytetradecanoyl)glucosamine <-> Lipid A disaccharide + UDP + H+ in the cytosol. Lipid A disaccaride synthase (EC 2.4.1.182), no gene assigned.
- 0.5 CTP + 0.5 UTP + 2 ATP + 0.5 GTP + H2O -> RNA transcription + 2 ADP + 2 Phosphate + PPi in the cytosol. RNA transcription, no gene assigned.
- 6 H2O + 6 NAD + 5 O2 + 6 CoA + Tetradecenoyl-CoA <-> 6 NADH + 7 Acetyl-CoA + 5 H2O2 + 7 H+ in the cytosol. Fatty acid oxidation (double bond on odd num. carbon), peroxisomal, no gene assigned.
- NH3 + ribose-5-phosphate + Glyceraldehyde3-phosphate -> 4 H2O + Phosphate + Pyridoxal phosphate + H+ in the cytosol. Pyridoxal 5'-Phosphate Synthase (Glutamine Hydrolyzing) (EC 4.3.3.6), no gene assigned.
- ProtoporphyrinogenIX <-> 6 H+ + Protoporphyrin in the cytosol. protoporphyrinogen oxidase anaerobic, no gene assigned.
- 3 O2 + 6 H+ + ProtoporphyrinogenIX <-> 6 H2O + Protoporphyrin in the cytosol. Protoporphyrinogen oxidase (EC 1.3.3.4), no gene assigned.
- CDPglycerol + N-Acetyl-beta-D-mannosaminyl-1,4-N-acetyl-D- glucosaminyldiphosphoundecaprenol -> Teichoic acid + CMP in the cytosol. Teichoic acid biosynthesis, no gene assigned.
- NADPH + octanoate -> H2O + NADP + 6 H+ + alpha-Tolualdehyde in the cytosol. Aldehyde Dehydrogenase [Nad(P)+] (EC 1.2.1.5), no gene assigned.
- Isopentenyldiphosphate + Farnesylfarnesylgeraniol -> Solanesyl diphosphate + PPi + H+ in the cytosol. (E)-Octaprenyl-Diphosphate:Isopentenyl-Diphosphate Octaprenyltranstransferase (EC 2.5.1.-, 2.5.1.84, 2.5.1.85), no gene assigned.
- Solanesyl diphosphate + Isopentenyldiphosphate -> (2E,6E,10E,14E,18E,22E,26E,30E,34E)-3,7,11,15,19,23,27,31,35,39-decamethyltetraconta-2,6,10,14,18,22,26,30,34,38-decaen-1-yl diphosphate + PPi + H+ in the cytosol. OPPSYN-RXN (EC 2.5.1.-), no gene assigned.
- Isopentenyldiphosphate + (2E,6E,10E,14E,18E,22E,26E,30E,34E)-3,7,11,15,19,23,27,31,35,39-decamethyltetraconta-2,6,10,14,18,22,26,30,34,38-decaen-1-yl diphosphate -> PPi + H+ + Bactoprenyl diphosphate in the cytosol. undecaprenyl-diphosphate synthase, no gene assigned.
- N-Acetyl-D-glucosamine(anhydrous)N-Acetylmuramyl-tripeptide + H2O <-> N-Acetyl-D-glucosamine(anhydrous)N-Acetylmuramic acid + L-alanine-D-glutamate-meso-2,6-diaminoheptanedioate in the cytosol. N-Acetyl-D-glucosamine(anhydrous)N-Acetylmuramyl-tripeptide amidase, no gene assigned.
- H2O + N-Acetyl-D-glucosamine(anhydrous)N-Acetylmuramic acid <-> 1,6-anhydrous-N-Acetylmuramate + N-Acetyl-D-glucosamine in the cytosol. N-Acetyl-D-glucosamine(anhydrous)N-Acetylmuramyl beta -1,4-N-acetylglucosaminidase, no gene assigned.
- [Protein]-3-O-(N-acetyl-D-glucosaminyl)-L-serine + H2O <-> [Protein]-L-serine + N-Acetyl-D-glucosamine in the cytosol. [protein]-3-O-(N-acetyl-D-glucosaminyl)-L-serine N-acetylglucosaminyl hydrolase (EC 3.2.1.169), no gene assigned.
- UDP-N-acetylglucosamine + [Protein]-L-serine <-> UDP + [Protein]-3-O-(N-acetyl-D-glucosaminyl)-L-serine in the cytosol. UDP-N-acetyl-D-glucosamine:protein-O-beta-N-acetyl-D-glucosaminyl transferase (EC 2.4.1.255), no gene assigned.
- 1,6-anhydrous-N-Acetylmuramate + H2O + ATP <-> ADP + H+ + MurNAc 6-phosphate in the cytosol. 1,6-anhydrous-N-Acetylmuramate kinase, no gene assigned.
- 38 H+ + 31 Malonyl-CoA + 27 4-Coumaroyl-CoA <-> 58 CoA + 21 CO2 + 21 Isosalipurpol in the cytosol. Malonyl Coa 4 Coumaroyl Coa Malonyltransferase Cyclizing, no gene assigned.
- H2O + L-Arginine <-> Urea + 2,5-Diaminopentanoate in the cytosol. Arginase, no gene assigned.
- 2,5-Diaminopentanoate + Carbamoylphosphate -> Phosphate + H+ + Citrulline in the cytosol. ornithine carbamoyltransferase (EC 2.1.3.3), no gene assigned.
- 2-Oxoglutarate + 2,5-Diaminopentanoate <-> L-Glutamate + L-Glutamate5-semialdehyde in the cytosol. Ornithine Aminotransferase, no gene assigned.
- H2O + NAD + Protocatechualdehyde <-> Protocatechuate + NADH + 2 H+ in the cytosol. Vanillin: NAD oxidoreductase (34dhbald) (EC 1.2.1.67), no gene assigned.
- O2 + H+ + 4-Hydroxybenzoate + NADH-P-OR-NOP <-> H2O + Protocatechuate + NAD(P)+ in the cytosol. 4-Hydroxybenzoate 3-Monooxygenase [Nad(P)H] (EC 1.14.13.33), no gene assigned.
- H2O + L-Aspartate + NAD(P)+ <-> NH3 + Oxaloacetate + H+ + NADH-P-OR-NOP in the cytosol. Nadh2-Dependent Aspartate Dehydrogenase (EC 1.4.1.21), no gene assigned.
- 7 Isopentenyldiphosphate + Farnesyldiphosphate <-> 7 PPi + 7 H+ + (E,E,E,E,E,E,E,Z,Z) Decaprenyl diphosphate in the cytosol. Decaprenyl diphosphate synthase, no gene assigned.
- H2O + CoA -> Adenosine 3-5-bisphosphate + 2 H+ + Phosphopantetheine in the cytosol. AcylCarrierProteinSynthase, no gene assigned.
- dATP + 0.5 dCTP + TTP + 0.5 dGTP + 4 ATP + H2O -> DNA replication + 4 ADP + 4 Phosphate + PPi in the cytosol. DNA replication, no gene assigned.
- 12 Reduced-ferredoxins + 40 H2O + 40 ATP + N2 <-> 12 Oxidized-ferredoxins + 40 ADP + 40 Phosphate + 2 NH3 + 26 H+ + 3 H2 in the cytosol. rxn41598_c (EC 1.18.6.2), no gene assigned.
- 8 ferredoxin (reduced) 2[4Fe-4S] + 32 H2O + 32 ATP + N2 <-> 8 ferredoxin (oxidized) 2[4Fe-4S] + 32 ADP + 32 Phosphate + 2 NH3 + 22 H+ + H2 in the cytosol. nitrogenase, no gene assigned.
- CoA + Phenylpyruvate + 2 ferredoxin (oxidized) 2[4Fe-4S] <-> CO2 + H+ + Phenylacetyl-CoA + 2 ferredoxin (reduced) 2[4Fe-4S] in the cytosol. indolepyruvate ferredoxin oxidoreductase (phenylpyvurate), no gene assigned.
- H2O + Fructoselysine 6-phosphate <-> L-Lysine + 6-O-phosphonato-alpha-D-glucopyranose in the cytosol. R08125 (EC 3.5.-.-), no gene assigned.
- 6-O-phosphonato-alpha-D-glucopyranose + NADP <-> NADPH + H+ + 6-phospho-D-glucono-1-5-lactone in the cytosol. Glucose 6-Phosphate Dehydrogenase (G6P-A) (EC 1.1.1.49), encoded by gva:HMPREF0424_0185.
- H2O + dGTP <-> ADP + Phosphate + H+ in the cytosol. NTPase (EC 3.6.1.15), no gene assigned.
- UDP-glucose + 1,2-Diacyl-sn-glycerol ditetradecanoyl <-> UDP + Monoglucosyl-1,2 dimyristoylglycerol in the cytosol. myristoyl-UDP-glucosyltransferase (monoglucosyl), no gene assigned.
- UDP-glucose + Monoglucosyl-1,2 dimyristoylglycerol <-> UDP + Diglucosyl-1,2 dimyristoylglycerol in the cytosol. myristoyl-UDP-glucosyltransferase (diglucosyl), no gene assigned.
- UTP + 6-O-phosphonato-beta-D-fructofuranose <-> UDP + H+ + 1,6-di-O-phosphonato-beta-D-fructofuranose in the cytosol. UTP:D-fructose-6-phosphate 1-phosphotransferase (EC 2.7.1.11), no gene assigned.
- L-Prolinylglycine + H2O -> Glycine + 2 H+ + L-Proline in the cytosol. aminopeptidase (pro-gly) (EC 3.4.11.2), no gene assigned.
- UDP-glucose + 1,2-Diacyl-sn-glycerol dihexadecanoyl <-> UDP + Monoglucosyl-1,2 dipalmitoylglycerol in the cytosol. palmitoyl-UDP-glucosyltransferase (monoglucosyl), no gene assigned.
- Monoglucosyl-1,2 dipalmitoylglycerol + UDP-glucose <-> Diglucosyl-1,2 dipalmitoylglycerol + UDP in the cytosol. palmitoyl-UDP-glucosyltransferase (diglucosyl), no gene assigned.
- H2O [extracellular] + ATP [cytosol] + 2 K+ [extracellular] + 3 Na+ [extracellular] <-> ADP [cytosol] + Phosphate [cytosol] + H+ [cytosol] + 2 K+ [cytosol] + 3 Na+ [cytosol]. Sodium Pump (EC 3.6.3.9, 7.2.2.l), no gene assigned.
- H+ + 5 PRPP + 3 Quinolinate -> 6 PPi + 13 CO + 3 Nicotinate ribonucleotide in the cytosol. Nicotinate Nucleotide Pyrophosphate Phosphoribosyltransferase Carboxylating, no gene assigned.
- D-Glucose + Galactose -> LACT + H2O in the cytosol. B-Galactosidase (EC 3.2.1.108, 3.2.1.23), encoded by bbp:BBPR_0482.
- Cyanoglycoside + H2O <-> Cyanohydrin + D-Glucose in the cytosol. Cyanoglycoside glucohydrolase (EC 3.2.1.21), encoded by noa:BKM31_32915 or now:GBF35_11770.
- UDP-glucose + Cyanohydrin <-> Cyanoglycoside + UDP in the cytosol. UDPglucose:(S)-4-hydroxymandelonitrile beta-D-glucosyltransferase (EC 2.4.1.178, 2.4.1.63, 2.4.1.85), no gene assigned.